A KEGG organism pathway
Organism: Legionella pneumophila subsp. pneumophila ATCC 43290 (serogroup 12) (Prokaryotes > Bacteria > other Gammaproteobacteria > Legionella)
Projected from a reference pathway through KEGG orthologs, so not all of it need apply to this organism.

## Interactions and regulation (reference wiring, genes placed by orthology)
- Key: -> activation, -| inhibition, => induced expression, =| repressed expression, --- binding, -+- dissociation, ..> indirect effect, -/- lost interaction, ... state change.
- lp12_1593 [lasB]/lp12_2969 [lasB]/lp12_0470 [lasB] -| LL-37
- lp12_1375 [cpxA] -> lp12_1376 [cpxR]
- lp12_1376 [cpxR] => amiB; lp12_1269 [degP]; lp12_0124 [dsbA]; lp12_1901 [PPIA]
- lp12_0730 [acrA] --- lp12_0729 [acrB]
- the complex of lp12_0730 [acrA] + lp12_0729 [acrB] --- lp12_0708 [tolC]/lp12_2914 [tolC]
- lp12_0515 [lpxA]/lp12_2932 [lpxA] -> KDO2-lipid A

## Genes
- lp12_0025: Rcp [K12973; EC 2.3.1.251]
- lp12_1593: class 4 metalloprotease [K01399; EC 3.4.24.26]
- lp12_2969: zinc metalloprotease (virulence metalloprotease) [K01399; EC 3.4.24.26]
- lp12_0470: zinc metalloprotease [K01399; EC 3.4.24.26]
- lp12_1375: sensor histidine kinase CpxA [K07640; EC 2.7.13.3]
- lp12_1376: transcriptional regulatory protein CpxR [K07662]
- amiB (lp12_2691): N-acetylmuramoyl-L-alanine amidase [K01448; EC 3.5.1.28]
- lp12_1269: protease DO [K04771; EC 3.4.21.107]
- lp12_0124: thiol:disulfide interchange protein DsbA [K03673; EC 1.8.4.15]
- lp12_1901: peptidyl-prolyl cis-trans isomerase (rotamase) [K03767; EC 5.2.1.8]
- lp12_0730: RND efflux membrane fusion protein, acriflavin resistance protein E [K03585]
- lp12_0729: multidrug resistance protein [K18138]
- lp12_0708: outer membrane protein TolC [K12340]
- lp12_2914: outer membrane efflux protein [K12340]
- lp12_0515: acyl-(acyl carrier protein)-UDP-N-acetylglucosamine acyltransferase [K00677; EC 2.3.1.129]
- lp12_2932: UDP-N-acetylglucosamine acyltransferase, acyl-[acyl carrier protein]-UDP-N-acetylglucosamine-O-acyltransferase [K00677; EC 2.3.1.129]

Name of this pathway: Cationic antimicrobial peptide (CAMP) resistance - Legionella pneumophila subsp. pneumophila ATCC 43290 (serogroup 12)
KEGG pathway lpe01503
Class: Human Diseases > Drug resistance: antimicrobial
